S45_minglc_871_04-11-2021 (andreas-wagner-uzh/community-assembly-2022): Reactions with no subsystem (part 1 of 3)
Organism: an organism or community that the file does not name
738 reactions.

1. ijo1366_ECOLI_1233_NTD8pp
   H2O + dGMP => Phosphate + Deoxyguanosine  (periplasm)

2. ijo1366_ECOLI_1177_FEROpp
   O2 + 4 Fe2+ + 4 H+ => 2 H2O + 4 fe3  (periplasm)

3. ijo1366_ECOLI_1274_PEAMNOpp
   H2O + O2 + peamn => h2o2 + pacald + nh4  (periplasm)

4. ijo1366_ECOLI_1251_GLUNpp
   H2O + gln-L => glu-L + nh4  (periplasm)

5. ijo1366_ECOLI_1232_NTD3pp
   H2O + dcmp => Phosphate + dcyt  (periplasm)

6. ijo1366_ECOLI_1308_PLIPA1E180pp
   H2O + pe180 => 2agpe180 + H+ + ocdca  (periplasm)

7. ijo1366_ECOLI_1252_G2PPpp
   H2O + glyc2p => Phosphate + glyc  (periplasm)

8. ijo1366_ECOLI_1169_CLPNS140pp
   2 pg140 <=> glyc + clpn140  (periplasm)

9. ijo1366_ECOLI_1170_CLPNS141pp
   2 pg141 <=> glyc + clpn141  (periplasm)

10. ijo1366_ECOLI_1173_CLPNS180pp
   2 pg180 <=> glyc + clpn180  (periplasm)

11. ijo1366_ECOLI_1168_CLPNS120pp
   2 pg120 <=> glyc + clpn120  (periplasm)

12. ijo1366_ECOLI_1174_CLPNS181pp
   2 pg181 <=> glyc + clpn181  (periplasm)

13. ijo1366_ECOLI_1172_CLPNS161pp
   2 pg161 <=> glyc + clpn161  (periplasm)

14. ijo1366_ECOLI_1171_CLPNS160pp
   2 pg160 <=> glyc + clpn160  (periplasm)

15. ijo1366_ECOLI_1222_CLPNH160pp
   H2O + clpn160 => H+ + pa160 + pg160  (periplasm)

16. ijo1366_ECOLI_1285_PAPA160pp
   H2O + pa160 => 12dgr160 + Phosphate  (periplasm)

17. ijo1366_ECOLI_1286_PLIPA2A160pp
   H2O + pa160 => 1hdecg3p + H+ + hdca  (periplasm)

18. ijo1366_ECOLI_1196_LPLIPAL1A160pp
   1hdecg3p + H2O => H+ + glyc3p + hdca  (periplasm)

19. ijo1366_ECOLI_1287_PLIPA1A160pp
   H2O + pa160 => 2hdecg3p + hdca  (periplasm)

20. ijo1366_ECOLI_1317_PLIPA2G160pp
   H2O + pg160 => 1agpg160 + H+ + hdca  (periplasm)

21. ijo1366_ECOLI_1190_LPLIPAL1G160pp
   1agpg160 + H2O => H+ + hdca + g3pg  (periplasm)

22. ijo1366_ECOLI_1245_GPDDA4pp
   H2O + g3pg => H+ + glyc3p + glyc  (periplasm)

23. ijo1366_ECOLI_1318_PLIPA1G160pp
   H2O + pg160 => 2agpg160 + H+ + hdca  (periplasm)

24. E. coli biomass objective function (iJO1366) - WT - with 53.95 GAM estimate (ijo1366_BIOMASS_Ec_iJO1366_WT_53p95M)
   0.000223 2-Demethylmenaquinol 8 [cytosol] + 2.5e-05 [2Fe-2S] iron-sulfur cluster [cytosol] + 0.000248 [4Fe-4S] iron-sulfur cluster [cytosol] + 48.7529 H2O [cytosol] + 54.12 ATP [cytosol] + 0.001787 NAD [cytosol] + 4.5e-05 NADH [cytosol] + 0.000335 NADPH [cytosol] + 0.000112 NADP [cytosol] + 0.000168 CoA [cytosol] + 0.000223 FAD [cytosol] + 0.000223 Pyridoxal phosphate [cytosol] + 0.000223 S-Adenosyl-L-methionine [cytosol] + 0.006388 Fe2+ [cytosol] + 0.000279 Acetyl-CoA [cytosol] + 0.255712 L-Glutamate [cytosol] + 0.000223 Heme [cytosol] + 0.000658 Manganese [cytosol] + 0.595297 Glycine [cytosol] + 0.000324 Zn2+ [cytosol] + 0.499149 L-Alanine [cytosol] + 0.209121 GTP [cytosol] + 0.333448 L-Lysine [cytosol] + 0.234232 L-Aspartate [cytosol] + 0.000223 GSH [cytosol] + 0.004126 Sulfate [cytosol] + 0.28742 L-Arginine [cytosol] + 0.129799 CTP [cytosol] + 0.255712 L-Glutamine [cytosol] + 0.209684 L-Serine [cytosol] + 0.000223 TPP [cytosol] + 0.149336 L-Methionine [cytosol] + 0.140101 UTP [cytosol] + 0.004952 Ca2+ [cytosol] + 0.055234 L-Tryptophan [cytosol] + 0.180021 L-Phenylalanine [cytosol] + 0.133993 L-Tyrosine [cytosol] + 3.1e-05 Malonyl-CoA [cytosol] + 9.8e-05 Succinyl-CoA [cytosol] + 0.088988 L-Cysteine [cytosol] + 0.000223 Tetrahydrofolate [cytosol] + 2e-06 btn [cytosol] + 0.437778 L-Leucine [cytosol] + 0.024805 dATP [cytosol] + 0.03327 Putrescine [cytosol] + 0.092056 L-Histidine [cytosol] + 0.000223 5-10-Methylenetetrahydrofolate [cytosol] + 0.214798 L-Proline [cytosol] + 0.234232 L-Asparagine [cytosol] + 2.4e-05 Co2+ [cytosol] + 0.154187 glycogen [cytosol] + 0.411184 L-Valine [cytosol] + 0.246506 L-Threonine [cytosol] + 0.000223 adocbl [cytosol] + 0.000223 10-Formyltetrahydrofolate [cytosol] + 0.18569 K+ [cytosol] + 0.000223 chor [cytosol] + 0.000223 Riboflavin [cytosol] + 0.025612 dGTP [cytosol] + 0.000307 ni2 [cytosol] + 0.008253 Mg [cytosol] + 0.006744 Spermidine [cytosol] + 0.000223 QH2 [cytosol] + 0.282306 L-Isoleucine [cytosol] + 0.000223 5mthf [cytosol] + 0.025612 dCTP [cytosol] + 0.024805 TTP [cytosol] + 0.004952 cl [cytosol] + 0.000223 Siroheme [cytosol] + 0.012379 NH3 [cytosol] + 5.5e-05 udcpdp [cytosol] + 0.000223 Menaquinol [cytosol] + 7e-06 Molybdate [cytosol] + 0.000116 Bis-molybdopterin guanine dinucleotide [cytosol] + 0.002944 clpn160 [periplasm] + 0.00229 clpn161 [periplasm] + 0.00118 clpn181 [periplasm] + 0.008151 colipa [extracellular space] + 0.000674 cu2 [cytosol] + 0.000223 Enterochelin [cytosol] + 0.007428 fe3 [cytosol] + 0.000223 Heme O C49H56FeN4O5 [cytosol] + 3e-06 Lipoate (protein bound) [cytosol] + 7e-06 Molybdopterin cytosine dinucleotide [cytosol] + 7e-06 Molybdopterin guanine dinucleotide [cytosol] + 0.001345 murein3p3p [periplasm] + 0.000605 murein3px4p [periplasm] + 0.005381 murein4p4p [periplasm] + 0.005448 murein4px4p [periplasm] + 0.000673 murein4px4px4p [periplasm] + 0.012366 Phosphatidylethanolamine (dihexadecanoyl, n-C16:0) [cytosol] + 0.031798 pe160 [periplasm] + 0.009618 Phosphatidylethanolamine (dihexadec-9enoyl, n-C16:1) [cytosol] + 0.024732 pe161 [periplasm] + 0.004957 Phosphatidylethanolamine (dioctadec-11-enoyl, n-C18:1) [cytosol] + 0.012747 pe181 [periplasm] + 0.005707 Phosphatidylglycerol (dihexadecanoyl, n-C16:0) [cytosol] + 0.004892 pg160 [periplasm] + 0.004439 Phosphatidylglycerol (dihexadec-9-enoyl, n-C16:1) [cytosol] + 0.003805 pg161 [periplasm] + 0.002288 Phosphatidylglycerol (dioctadec-11-enoyl, n-C18:1) [cytosol] + 0.001961 pg181 [periplasm] => 53.95 ADP [cytosol] + 53.9459 Phosphate [cytosol] + 0.749831 PPi [cytosol] + 53.95 H+ [cytosol]

25. ijo1366_ECOLI_1223_CLPNH161pp
   H2O + clpn161 => H+ + pa161 + pg161  (periplasm)

26. ijo1366_ECOLI_1288_PAPA161pp
   H2O + pa161 => 12dgr161 + Phosphate  (periplasm)

27. ijo1366_ECOLI_1290_PLIPA1A161pp
   H2O + pa161 => 2hdec9eg3p + hdcea  (periplasm)

28. ijo1366_ECOLI_1289_PLIPA2A161pp
   H2O + pa161 => 1hdec9eg3p + H+ + hdcea  (periplasm)

29. ijo1366_ECOLI_1195_LPLIPAL1A161pp
   1hdec9eg3p + H2O => H+ + glyc3p + hdcea  (periplasm)

30. ijo1366_ECOLI_1320_PLIPA1G161pp
   H2O + pg161 => 2agpg161 + H+ + hdcea  (periplasm)

31. ijo1366_ECOLI_1319_PLIPA2G161pp
   H2O + pg161 => 1agpg161 + H+ + hdcea  (periplasm)

32. ijo1366_ECOLI_1191_LPLIPAL1G161pp
   1agpg161 + H2O => H+ + g3pg + hdcea  (periplasm)

33. ijo1366_ECOLI_1225_CLPNH181pp
   H2O + clpn181 => H+ + pa181 + pg181  (periplasm)

34. ijo1366_ECOLI_1294_PAPA181pp
   H2O + pa181 => 12dgr181 + Phosphate  (periplasm)

35. ijo1366_ECOLI_1295_PLIPA2A181pp
   H2O + pa181 => 1odec11eg3p + H+ + ocdcea  (periplasm)

36. ijo1366_ECOLI_1197_LPLIPAL1A181pp
   1odec11eg3p + H2O => H+ + glyc3p + ocdcea  (periplasm)

37. ijo1366_ECOLI_1296_PLIPA1A181pp
   H2O + pa181 => 2odec11eg3p + ocdcea  (periplasm)

38. ijo1366_ECOLI_1324_PLIPA1G181pp
   H2O + pg181 => 2agpg181 + H+ + ocdcea  (periplasm)

39. ijo1366_ECOLI_1323_PLIPA2G181pp
   H2O + pg181 => 1agpg181 + H+ + ocdcea  (periplasm)

40. ijo1366_ECOLI_1193_LPLIPAL1G181pp
   1agpg181 + H2O => H+ + g3pg + ocdcea  (periplasm)

41. ijo1366_ECOLI_1219_CLPNH120pp
   H2O + clpn120 => H+ + pa120 + pg120  (periplasm)

42. ijo1366_ECOLI_1277_PLIPA2A120pp
   H2O + pa120 => 1ddecg3p + H+ + ddca  (periplasm)

43. ijo1366_ECOLI_1194_LPLIPAL1A120pp
   1ddecg3p + H2O => H+ + glyc3p + ddca  (periplasm)

44. ijo1366_ECOLI_1278_PLIPA1A120pp
   H2O + pa120 => 2ddecg3p + ddca  (periplasm)

45. ijo1366_ECOLI_1276_PAPA120pp
   H2O + pa120 => 12dgr120 + Phosphate  (periplasm)

46. ijo1366_ECOLI_1311_PLIPA2G120pp
   H2O + pg120 => 1agpg120 + H+ + ddca  (periplasm)

47. ijo1366_ECOLI_1187_LPLIPAL1G120pp
   1agpg120 + H2O => H+ + ddca + g3pg  (periplasm)

48. ijo1366_ECOLI_1312_PLIPA1G120pp
   H2O + pg120 => 2agpg120 + H+ + ddca  (periplasm)

49. ijo1366_ECOLI_1224_CLPNH180pp
   H2O + clpn180 => H+ + pa180 + pg180  (periplasm)

50. ijo1366_ECOLI_1292_PLIPA2A180pp
   H2O + pa180 => 1odecg3p + H+ + ocdca  (periplasm)

51. ijo1366_ECOLI_1198_LPLIPAL1A180pp
   1odecg3p + H2O => H+ + glyc3p + ocdca  (periplasm)

52. ijo1366_ECOLI_1293_PLIPA1A180pp
   H2O + pa180 => 2odecg3p + ocdca  (periplasm)

53. ijo1366_ECOLI_1291_PAPA180pp
   H2O + pa180 => 12dgr180 + Phosphate  (periplasm)

54. ijo1366_ECOLI_1322_PLIPA1G180pp
   H2O + pg180 => 2agpg180 + H+ + ocdca  (periplasm)

55. ijo1366_ECOLI_1321_PLIPA2G180pp
   H2O + pg180 => 1agpg180 + H+ + ocdca  (periplasm)

56. ijo1366_ECOLI_1192_LPLIPAL1G180pp
   1agpg180 + H2O => H+ + ocdca + g3pg  (periplasm)

57. ijo1366_ECOLI_1221_CLPNH141pp
   H2O + clpn141 => H+ + pa141 + pg141  (periplasm)

58. ijo1366_ECOLI_1282_PAPA141pp
   H2O + pa141 => 12dgr141 + Phosphate  (periplasm)

59. ijo1366_ECOLI_1283_PLIPA2A141pp
   H2O + pa141 => 1tdec7eg3p + H+ + ttdcea  (periplasm)

60. ijo1366_ECOLI_1199_LPLIPAL1A141pp
   1tdec7eg3p + H2O => H+ + glyc3p + ttdcea  (periplasm)

61. ijo1366_ECOLI_1284_PLIPA1A141pp
   H2O + pa141 => 2tdec7eg3p + ttdcea  (periplasm)

62. ijo1366_ECOLI_1316_PLIPA1G141pp
   H2O + pg141 => 2agpg141 + H+ + ttdcea  (periplasm)

63. ijo1366_ECOLI_1315_PLIPA2G141pp
   H2O + pg141 => 1agpg141 + H+ + ttdcea  (periplasm)

64. ijo1366_ECOLI_1189_LPLIPAL1G141pp
   1agpg141 + H2O => H+ + g3pg + ttdcea  (periplasm)

65. ijo1366_ECOLI_1220_CLPNH140pp
   H2O + clpn140 => H+ + pa140 + pg140  (periplasm)

66. ijo1366_ECOLI_1279_PAPA140pp
   H2O + pa140 => 12dgr140 + Phosphate  (periplasm)

67. ijo1366_ECOLI_1281_PLIPA1A140pp
   H2O + pa140 => 2tdecg3p + ttdca  (periplasm)

68. ijo1366_ECOLI_1280_PLIPA2A140pp
   H2O + pa140 => 1tdecg3p + H+ + ttdca  (periplasm)

69. ijo1366_ECOLI_1200_LPLIPAL1A140pp
   1tdecg3p + H2O => H+ + glyc3p + ttdca  (periplasm)

70. ijo1366_ECOLI_1313_PLIPA2G140pp
   H2O + pg140 => 1agpg140 + H+ + ttdca  (periplasm)

71. ijo1366_ECOLI_1188_LPLIPAL1G140pp
   1agpg140 + H2O => H+ + g3pg + ttdca  (periplasm)

72. ijo1366_ECOLI_1314_PLIPA1G140pp
   H2O + pg140 => 2agpg140 + H+ + ttdca  (periplasm)

73. ijo1366_ECOLI_1275_TYROXDApp
   H2O + O2 + tym => h2o2 + nh4 + 4hoxpacd  (periplasm)

74. ijo1366_ECOLI_1307_PLIPA2E180pp
   H2O + pe180 => 1agpe180 + H+ + ocdca  (periplasm)

75. ijo1366_ECOLI_1185_LPLIPAL1E180pp
   1agpe180 + H2O => H+ + Glycerophosphoethanolamine + ocdca  (periplasm)

76. ijo1366_ECOLI_1244_GPDDA2pp
   H2O + Glycerophosphoethanolamine => H+ + glyc3p + etha  (periplasm)

77. ijo1366_ECOLI_1217_ARGDCpp
   arg-L + H+ => co2 + agm  (periplasm)

78. ijo1366_ECOLI_1299_PLIPA2E140pp
   H2O + pe140 => 1agpe140 + H+ + ttdca  (periplasm)

79. ijo1366_ECOLI_1181_LPLIPAL1E140pp
   1agpe140 + H2O => H+ + Glycerophosphoethanolamine + ttdca  (periplasm)

80. ijo1366_ECOLI_1334_R5PPpp
   H2O + r5p => Phosphate + rib-D  (periplasm)

81. ijo1366_ECOLI_1255_NTP3pp
   H2O + gtp => Phosphate + gdp + H+  (periplasm)

82. ijo1366_ECOLI_2083_LIPAHTex
   h + hdca + lipa => h2o + halipa  (extracellular space)

83. ijo1366_ECOLI_1353_MCTP1App
   murein5p5p => ala-D + murein5px4p  (periplasm)

84. ECOLI_1_Biomass
   H2O [cytosol] + ATP [cytosol] + NAD [cytosol] + NADP [cytosol] + CoA [cytosol] + FAD [cytosol] + Pyridoxal phosphate [cytosol] + S-Adenosyl-L-methionine [cytosol] + Fe2+ [cytosol] + L-Glutamate [cytosol] + Heme [cytosol] + Manganese [cytosol] + Glycine [cytosol] + Zn2+ [cytosol] + L-Alanine [cytosol] + GTP [cytosol] + L-Lysine [cytosol] + L-Aspartate [cytosol] + Sulfate [cytosol] + L-Arginine [cytosol] + CTP [cytosol] + L-Glutamine [cytosol] + L-Serine [cytosol] + TPP [cytosol] + L-Methionine [cytosol] + UTP [cytosol] + Ca2+ [cytosol] + L-Tryptophan [cytosol] + L-Phenylalanine [cytosol] + L-Tyrosine [cytosol] + L-Cysteine [cytosol] + Tetrahydrofolate [cytosol] + C00115 [cytosol] + L-Leucine [cytosol] + dATP [cytosol] + L-Histidine [cytosol] + 5-10-Methylenetetrahydrofolate [cytosol] + L-Proline [cytosol] + L-Asparagine [cytosol] + Co2+ [cytosol] + L-Valine [cytosol] + L-Threonine [cytosol] + 10-Formyltetrahydrofolate [cytosol] + K+ [cytosol] + Riboflavin [cytosol] + dGTP [cytosol] + Mg [cytosol] + L-Isoleucine [cytosol] + dCTP [cytosol] + TTP [cytosol] + Siroheme [cytosol] + NH3 [cytosol] + C03543 [cytosol] + 2-Octaprenyl-6-hydroxyphenol [cytosol] + kdo2-lipid iva [extracellular space] + Molybdate [cytosol] + cu2 [cytosol] + fe3 [cytosol] + murein5px4p [periplasm] + Phosphatidylethanolamine (dihexadecanoyl, n-C16:0) [cytosol] + pe160 [periplasm] + Phosphatidylethanolamine (dihexadec-9enoyl, n-C16:1) [cytosol] + pe161 [periplasm] => ADP [cytosol] + Phosphate [cytosol] + PPi [cytosol] + H+ [cytosol]

85. ijo1366_ECOLI_1271_MLDCP1App
   H2O + murein5px4p => alaala + murein3px4p  (periplasm)

86. ijo1366_ECOLI_1259_MDDEP2pp
   H2O + murein3px4p => murein4p3p  (periplasm)

87. ijo1366_ECOLI_1350_MLTGY2pp
   murein4p3p => anhgm3p + anhgm4p  (periplasm)

88. ijo1366_ECOLI_1214_AGM3PApp
   H2O + anhgm3p => LalaDgluMdap + anhgm  (periplasm)

89. ijo1366_ECOLI_1216_AGM4PApp
   H2O + anhgm4p => LalaDgluMdapDala + anhgm  (periplasm)

90. ijo1366_ECOLI_1346_4PCPpp
   H2O + LalaDgluMdapDala => ala-D + LalaDgluMdap  (periplasm)

91. ijo1366_ECOLI_1215_AGM4PCPpp
   H2O + anhgm4p => ala-D + anhgm3p  (periplasm)

92. ijo1366_ECOLI_1260_MLDCP2Bpp
   H2O + murein4p3p => ala-D + murein3p3p  (periplasm)

93. ijo1366_ECOLI_1349_MLTGY3pp
   murein3p3p => 2 anhgm3p  (periplasm)

94. ijo1366_ECOLI_1272_MDDEP3pp
   H2O + murein5px4p => murein5p4p  (periplasm)

95. ijo1366_ECOLI_1265_MDDCP4pp
   H2O + murein5p4p => ala-D + murein4p4p  (periplasm)

96. ijo1366_ECOLI_1351_MLTGY1pp
   murein4p4p => 2 anhgm4p  (periplasm)

97. ijo1366_ECOLI_1261_MLDCP1Bpp
   H2O + murein4p4p => ala-D + murein4p3p  (periplasm)

98. ijo1366_ECOLI_1270_MDDCP1pp
   H2O + murein5px4p => ala-D + murein4px4p  (periplasm)

99. ijo1366_ECOLI_1262_MDDEP1pp
   H2O + murein4px4p => murein4p4p  (periplasm)

100. E. coli biomass objective function (iJO1366) - core - with 53.95 GAM estimate (ijo1366_BIOMASS_Ec_iJO1366_core_53p95M)
   2.6e-05 [2Fe-2S] iron-sulfur cluster [cytosol] + 0.00026 [4Fe-4S] iron-sulfur cluster [cytosol] + 48.6015 H2O [cytosol] + 54.1248 ATP [cytosol] + 0.001831 NAD [cytosol] + 0.000447 NADP [cytosol] + 0.000576 CoA [cytosol] + 0.000223 FAD [cytosol] + 0.000223 Pyridoxal phosphate [cytosol] + 0.000223 S-Adenosyl-L-methionine [cytosol] + 0.006715 Fe2+ [cytosol] + 0.26316 L-Glutamate [cytosol] + 0.000223 Heme [cytosol] + 0.000691 Manganese [cytosol] + 0.612638 Glycine [cytosol] + 0.000341 Zn2+ [cytosol] + 0.513689 L-Alanine [cytosol] + 0.215096 GTP [cytosol] + 0.343161 L-Lysine [cytosol] + 0.241055 L-Aspartate [cytosol] + 0.004338 Sulfate [cytosol] + 0.295792 L-Arginine [cytosol] + 0.133508 CTP [cytosol] + 0.26316 L-Glutamine [cytosol] + 0.215792 L-Serine [cytosol] + 0.000223 TPP [cytosol] + 0.153686 L-Methionine [cytosol] + 0.144104 UTP [cytosol] + 0.005205 Ca2+ [cytosol] + 0.056843 L-Tryptophan [cytosol] + 0.185265 L-Phenylalanine [cytosol] + 0.137896 L-Tyrosine [cytosol] + 0.09158 L-Cysteine [cytosol] + 0.000223 Tetrahydrofolate [cytosol] + 2e-06 btn [cytosol] + 0.450531 L-Leucine [cytosol] + 0.026166 dATP [cytosol] + 0.094738 L-Histidine [cytosol] + 0.000223 5-10-Methylenetetrahydrofolate [cytosol] + 0.221055 L-Proline [cytosol] + 0.241055 L-Asparagine [cytosol] + 2.5e-05 Co2+ [cytosol] + 0.423162 L-Valine [cytosol] + 0.253687 L-Threonine [cytosol] + 0.000223 10-Formyltetrahydrofolate [cytosol] + 0.195193 K+ [cytosol] + 0.000223 Riboflavin [cytosol] + 0.027017 dGTP [cytosol] + 0.000323 ni2 [cytosol] + 0.008675 Mg [cytosol] + 0.290529 L-Isoleucine [cytosol] + 0.027017 dCTP [cytosol] + 0.026166 TTP [cytosol] + 0.005205 cl [cytosol] + 0.000223 Siroheme [cytosol] + 0.013013 NH3 [cytosol] + 5.5e-05 udcpdp [cytosol] + 0.000223 2-Octaprenyl-6-hydroxyphenol [cytosol] + 0.019456 kdo2-lipid iva [extracellular space] + 7e-06 Molybdate [cytosol] + 0.000122 Bis-molybdopterin guanine dinucleotide [cytosol] + 0.000709 cu2 [cytosol] + 0.007808 fe3 [cytosol] + 0.013894 murein5px4p [periplasm] + 0.017868 Phosphatidylethanolamine (dihexadecanoyl, n-C16:0) [cytosol] + 0.045946 pe160 [periplasm] + 0.054154 Phosphatidylethanolamine (dihexadec-9enoyl, n-C16:1) [cytosol] + 0.02106 pe161 [periplasm] => 53.95 ADP [cytosol] + 53.9457 Phosphate [cytosol] + 0.773903 PPi [cytosol] + 53.95 H+ [cytosol]

101. ijo1366_ECOLI_1239_NTD1pp
   H2O + dump => Phosphate + duri  (periplasm)

102. ijo1366_ECOLI_1179_AAMYLpp
   14glucan => malthx  (periplasm)

103. ijo1366_ECOLI_1298_PLIPA1E120pp
   H2O + pe120 => 2agpe120 + H+ + ddca  (periplasm)

104. ECOLI_2080_FE3HOXexs
   fe3 + fe3hox-un => fe3hox  (extracellular space)

105. ijo1366_ECOLI_1203_23PDE9pp
   H2O + 23cgmp => H+ + 3gmp  (periplasm)

106. ijo1366_ECOLI_1207_3NTD9pp
   H2O + 3gmp => Phosphate + gsn  (periplasm)

107. ijo1366_ECOLI_1337_TYRPpp
   H2O + tyrp => Phosphate + tyr-L  (periplasm)

108. ijo1366_ECOLI_1246_GPDDA5pp
   H2O + g3pi => H+ + glyc3p + inost  (periplasm)

109. ijo1366_ECOLI_1218_ASNNpp
   H2O + asn-L => asp-L + nh4  (periplasm)

110. ijo1366_ECOLI_1235_42A12BOOXpp
   H2O + O2 + dopa => h2o2 + nh4 + 34dhpac  (periplasm)

111. ijo1366_ECOLI_1253_NTD9pp
   H2O + gmp => Phosphate + gsn  (periplasm)

112. ijo1366_ECOLI_1202_23PDE4pp
   H2O + 23ccmp => H+ + 3cmp  (periplasm)

113. ijo1366_ECOLI_1206_3NTD4pp
   H2O + 3cmp => Phosphate + cytd  (periplasm)

114. ijo1366_ECOLI_1213_NTD7pp
   H2O + amp => Phosphate + adn  (periplasm)

115. ijo1366_ECOLI_2078_CPGNexs
   cpgn-un + fe3 => cpgn  (extracellular space)

116. ijo1366_ECOLI_1303_PLIPA2E160pp
   H2O + pe160 => 1agpe160 + H+ + hdca  (periplasm)

117. ijo1366_ECOLI_1183_LPLIPAL1E160pp
   1agpe160 + H2O => H+ + hdca + Glycerophosphoethanolamine  (periplasm)

118. ijo1366_ECOLI_1340_UACGALPpp
   H2O + udpacgal => 2 H+ + ump + acgal1p  (periplasm)

119. ijo1366_ECOLI_1344_NTD2pp
   H2O + ump => Phosphate + uri  (periplasm)

120. ijo1366_ECOLI_1209_ACGAL1PPpp
   H2O + acgal1p => Phosphate + acgal  (periplasm)

121. ijo1366_ECOLI_1267_MLDCP2App
   H2O + murein5p5p => alaala + murein5p3p  (periplasm)

122. ijo1366_ECOLI_1264_MDDCP5pp
   H2O + murein5p3p => ala-D + murein4p3p  (periplasm)

123. ijo1366_ECOLI_1348_PETNT181pp
   lipa + pe181 => 12dgr181 + enlipa  (periplasm)

124. ijo1366_ECOLI_1204_23PDE2pp
   H2O + 23cump => H+ + 3ump  (periplasm)

125. ijo1366_ECOLI_1208_3NTD2pp
   H2O + 3ump => Phosphate + uri  (periplasm)

126. ijo1366_ECOLI_1254_GTHRDHpp
   H2O + gthrd => glu-L + cgly  (periplasm)

127. ijo1366_ECOLI_1176_CU1Opp
   O2 + 4 H+ + 4 cu => 2 H2O + 4 cu2  (periplasm)

128. ijo1366_ECOLI_1266_MDDCP3pp
   H2O + murein5p5p => ala-D + murein5p4p  (periplasm)

129. ijo1366_ECOLI_1335_PTHRpp
   H2O + thrp => Phosphate + thr-L  (periplasm)

130. ijo1366_ECOLI_1234_NTD12pp
   H2O + dimp => Phosphate + din  (periplasm)

131. ijo1366_ECOLI_1247_GPDDA3pp
   H2O + g3ps => ser-L + H+ + glyc3p  (periplasm)

132. ijo1366_ECOLI_2079_FEENTERexs
   enter + fe3 => feenter  (extracellular space)

133. ijo1366_ECOLI_1355_MCTP2App
   murein5p5p5p => 2 ala-D + murein5px4px4p  (periplasm)

134. ijo1366_ECOLI_1273_MDDCP2pp
   H2O + murein5px4px4p => ala-D + murein4px4px4p  (periplasm)

135. ijo1366_ECOLI_1263_MDDEP4pp
   H2O + murein4px4px4p => murein4px4p4p  (periplasm)

136. ijo1366_ECOLI_1352_MLTGY4pp
   murein4px4p4p => anhgm4p + murein4px4p  (periplasm)

137. ijo1366_ECOLI_1306_PLIPA1E161pp
   H2O + pe161 => 2agpe161 + H+ + hdcea  (periplasm)

138. ijo1366_ECOLI_1226_NTD4pp
   H2O + cmp => Phosphate + cytd  (periplasm)

139. ijo1366_ECOLI_1310_PLIPA1E181pp
   H2O + pe181 => 2agpe181 + H+ + ocdcea  (periplasm)

140. ijo1366_ECOLI_1305_PLIPA2E161pp
   H2O + pe161 => 1agpe161 + H+ + hdcea  (periplasm)

141. ijo1366_ECOLI_1184_LPLIPAL1E161pp
   1agpe161 + H2O => H+ + Glycerophosphoethanolamine + hdcea  (periplasm)

142. ijo1366_ECOLI_1178_PHYTSpp
   6 H2O + minohp => 6 Phosphate + inost  (periplasm)

143. ijo1366_ECOLI_1257_LACZpp
   H2O + LACT => glc-D + gal  (periplasm)

144. ijo1366_ECOLI_1229_LA4NTpp
   colipa + uLa4n => udcpp + acolipa  (periplasm)

145. ijo1366_ECOLI_1243_GPDDA1pp
   H2O + g3pc => H+ + glyc3p + chol  (periplasm)

146. ijo1366_ECOLI_1342_UDPGALPpp
   H2O + udpgal => 2 H+ + ump + gal1p  (periplasm)

147. ijo1366_ECOLI_1249_GAL1PPpp
   H2O + gal1p => Phosphate + gal  (periplasm)

148. ijo1366_ECOLI_1330_PGPP180pp
   H2O + pgp180 => Phosphate + pg180  (periplasm)

149. ijo1366_ECOLI_1297_PLIPA2E120pp
   H2O + pe120 => 1agpe120 + H+ + ddca  (periplasm)

150. ijo1366_ECOLI_1180_LPLIPAL1E120pp
   1agpe120 + H2O => H+ + Glycerophosphoethanolamine + ddca  (periplasm)

151. ijo1366_ECOLI_1248_GALM2pp
   gal-bD => gal  (periplasm)

152. ijo1366_ECOLI_1300_PLIPA1E140pp
   H2O + pe140 => 2agpe140 + H+ + ttdca  (periplasm)

153. ijo1366_ECOLI_1341_UDPGPpp
   H2O + udpg => 2 H+ + g1p + ump  (periplasm)

154. ijo1366_ECOLI_1242_G1PPpp
   H2O + g1p => Phosphate + glc-D  (periplasm)

155. ijo1366_ECOLI_1343_UGLCURPpp
   H2O + udpglcur => 2 H+ + ump + glcur1p  (periplasm)

156. ijo1366_ECOLI_1250_GUR1PPpp
   H2O + glcur1p => Phosphate + glcur  (periplasm)

157. ijo1366_ECOLI_1301_PLIPA2E141pp
   H2O + pe141 => 1agpe141 + H+ + ttdcea  (periplasm)

158. ijo1366_ECOLI_1182_LPLIPAL1E141pp
   1agpe141 + H2O => H+ + Glycerophosphoethanolamine + ttdcea  (periplasm)

159. ijo1366_ECOLI_2077_LIPAHT2ex
   h + hdca + colipa => h2o + hacolipa  (extracellular space)

160. ijo1366_ECOLI_1231_NTD6pp
   H2O + dAMP => Phosphate + dad-2  (periplasm)

161. ijo1366_ECOLI_1354_MCTP1Bpp
   murein5p5p => alaala + murein5px3p  (periplasm)

162. ijo1366_ECOLI_1268_MLDCP3App
   H2O + murein5px3p => alaala + murein3px3p  (periplasm)

163. ijo1366_ECOLI_1258_MLDEP1pp
   H2O + murein3px3p => murein3p3p  (periplasm)

164. ijo1366_ECOLI_1269_MLDEP2pp
   H2O + murein5px3p => murein5p3p  (periplasm)

165. ECOLI_2081_FECRMexs
   fe3 + fecrm-un => fecrm  (extracellular space)

166. ijo1366_ECOLI_1331_PGPP181pp
   H2O + pgp181 => Phosphate + pg181  (periplasm)

167. ijo1366_ECOLI_1238_NTD5pp
   H2O + dtmp => Phosphate + thymd  (periplasm)

168. ECOLI_1175_ECAP1pp
   2 unagamuf => H+ + C03543 + eca2und  (periplasm)

169. ECOLI_1339_UDCPDPpp
   H2O + C03543 => Phosphate + H+ + udcpp  (periplasm)

170. ECOLI_1240_ECAP2pp
   eca2und + unagamuf => H+ + C03543 + eca3und  (periplasm)

171. ECOLI_1241_ECAP3pp
   eca3und + unagamuf => H+ + C03543 + eca4und  (periplasm)

172. ECOLI_1227_ECA4OALpp
   colipa + eca4und => H+ + C03543 + eca4colipa  (periplasm)

173. Enterobacterial common antigen (x4) O-antigen ligase (periplasm) (ijo1366_ECA4OALpp)
   colipa + eca4und => H+ + eca4colipa + Undecaprenyl diphosphate; C04574  (periplasm)

174. Lipid A core kinase (periplasm) (ijo1366_COLIPAKpp)
   colipa + Undecaprenyl diphosphate; C04574 => udcpp + Core oligosaccharide lipid A diphosphate  (periplasm)

175. Undecaprenyl-diphosphatase (periplasm) (ijo1366_UDCPDPpp)
   H2O + Undecaprenyl diphosphate; C04574 => Phosphate + H+ + udcpp  (periplasm)

176. Enterobacterial common antigen polymerase (periplasm) (ijo1366_ECAP3pp)
   eca3und + unagamuf => H+ + eca4und + Undecaprenyl diphosphate; C04574  (periplasm)

177. Enterobacterial common antigen polymerase (periplasm) (ijo1366_ECAP2pp)
   eca2und + unagamuf => H+ + eca3und + Undecaprenyl diphosphate; C04574  (periplasm)

178. ijo1366_ECOLI_1325_PGPP120pp
   H2O + pgp120 => Phosphate + pg120  (periplasm)

179. ijo1366_ECOLI_1309_PLIPA2E181pp
   H2O + pe181 => 1agpe181 + H+ + ocdcea  (periplasm)

180. ijo1366_ECOLI_1186_LPLIPAL1E181pp
   1agpe181 + H2O => H+ + Glycerophosphoethanolamine + ocdcea  (periplasm)

181. ijo1366_ECOLI_1302_PLIPA1E141pp
   H2O + pe141 => 2agpe141 + H+ + ttdcea  (periplasm)

182. ijo1366_ECOLI_1338_UACGAMPpp
   H2O + uacgam => 2 H+ + ump + acgam1p  (periplasm)

183. ijo1366_ECOLI_1210_ACGAM1PPpp
   H2O + acgam1p => Phosphate + acgam  (periplasm)

184. ijo1366_ECOLI_1336_TREHpp
   H2O + tre => 2 glc-D  (periplasm)

185. ijo1366_ECOLI_1329_PGPP161pp
   H2O + pgp161 => Phosphate + pg161  (periplasm)

186. ijo1366_ECOLI_1201_23PDE7pp
   H2O + 23camp => H+ + 3amp  (periplasm)

187. ijo1366_ECOLI_1205_3NTD7pp
   H2O + 3amp => Phosphate + adn  (periplasm)

188. ijo1366_ECOLI_1256_NTD11pp
   H2O + imp => Phosphate + ins  (periplasm)

189. ijo1366_ECOLI_1326_PGPP140pp
   H2O + pgp140 => Phosphate + pg140  (periplasm)

190. ijo1366_ECOLI_1328_PGPP160pp
   H2O + pgp160 => Phosphate + pg160  (periplasm)

191. ijo1366_ECOLI_1332_PPTHpp
   H2O + ppt => Phosphate + h2  (periplasm)

192. ECOLI_2076_ARBTNexs
   arbtn + fe3 => arbtn  (extracellular space)

193. ijo1366_ECOLI_1333_PSP_Lpp
   H2O + pser-L => Phosphate + ser-L  (periplasm)

194. ijo1366_ECOLI_1304_PLIPA1E160pp
   H2O + pe160 => 2agpe160 + H+ + hdca  (periplasm)

195. ijo1366_ECOLI_1230_CYANSTpp
   tsul + cyan => H+ + so3 + tcynt  (periplasm)

196. ijo1366_ECOLI_1327_PGPP141pp
   H2O + pgp141 => Phosphate + pg141  (periplasm)

197. ijo1366_ECOLI_1347_PETNT161pp
   lipa + pe161 => 12dgr161 + enlipa  (periplasm)

198. ECOLI_2082_FEOXAMexs
   fe3 + feoxam-un => feoxam  (extracellular space)

199. ijo1366_ECOLI_1345_NTD10pp
   H2O + xmp => Phosphate + xtsn  (periplasm)

200. Aerobactin Fe-loading reaction (spontaneous) (ijo1366_ARBTNexs)
   arbtn + fe3 => Aerobactin  (extracellular space)

201. Enterobacterial common antigen polymerase (periplasm) (ijo1366_ECAP1pp)
   2 unagamuf => H+ + eca2und + Undecaprenyl diphosphate; C04574  (periplasm)

202. Fe(III) hydroxamate Fe-loading reaction (spontaneaous) (ijo1366_FE3HOXexs)
   fe3 + fe3hox-un => fe3hox  (extracellular space)

203. Ferrichrome Fe(III)-loading reaction (spontaneous) (ijo1366_FECRMexs)
   fe3 + fecrm-un => fecrm  (extracellular space)

204. Ferroxamine Fe3-loading reaction (spontaneous) (ijo1366_FEOXAMexs)
   fe3 + feoxam-un => feoxam  (extracellular space)

205. 1,2,3-Trihydroxybenzene:oxygen 1,2-oxidoreductase (decyclizing) (R03246)
   O2 + Pyrogallol <=> 4-Oxalocrotonate  (cytosol)

206. rxn02841 (R04048)
   O2 + 2-Dehydro-D-glucose <=> H2O2 + 2-Dehydro-D-glucono-1,5-lactone  (cytosol)

207. ijo1366_ECOLI_1006_PPA
   H2O + PPi => 2 Phosphate + H+  (cytosol)

208. ijo1366_ECOLI_388_ALLK
   ATP + all-D => ADP + H+ + all6p  (cytosol)

209. NADH:hydrogen-peroxide oxidoreductase (R00090)
   NADH + H2O2 + H+ => 2 H2O + NAD  (cytosol)

210. ijo1366_ECOLI_452_CYTK1
   ATP + CMP <=> ADP + cdp  (cytosol)

211. CTP:D-fructose-6-phosphate 1-phosphotransferase (R00767)
   CTP + D-fructose-6-phosphate <=> cdp + D-fructose-1,6-bisphosphate  (cytosol)

212. ijo1366_ECOLI_451_NDPK3
   ATP + cdp <=> ADP + CTP  (cytosol)

213. ijo1366_ECOLI_650_KDOCT2
   CTP + KDO => PPi + ckdo  (cytosol)

214. ijo1366_ECOLI_626_MOAT2
   kdolipid4 + ckdo => CMP + H+ + kdo2lipid4  (cytosol)

215. ijo1366_ECOLI_627_MOAT
   ckdo + 2,3,2'3'-Tetrakis(beta-hydroxymyristoyl)-D-glucosaminyl-1,6-beta-D-glucosamine 1,4'-bisphosphate => CMP + H+ + kdolipid4  (cytosol)

216. ijo1366_ECOLI_156_MEPCT
   CTP + H+ + 2me4p => PPi + 4c2me  (cytosol)

217. ijo1366_ECOLI_252_CDPMEK
   ATP + 4c2me => 2-phospho-4-(cytidine 5'-diphospho)-2-C-methyl-D-erythritol + ADP + H+  (cytosol)

218. ijo1366_ECOLI_171_MECDPS
   2-phospho-4-(cytidine 5'-diphospho)-2-C-methyl-D-erythritol => CMP + 2mecdp  (cytosol)

219. ECOLI_157_MECDPDH2
   NADH + 2mecdp => H2O + NAD + h2mb4p  (cytosol)

220. ijo1366_ECOLI_872_IPDPS
   NADH + H+ + h2mb4p => H2O + NAD + ipdp  (cytosol)

221. trans,trans,cis-geranylgeranyl-diphosphate:isopentenyl-diphosphategeranylgeranylcistransferase (R08748)
   ipdp + trans,trans,cis-Geranylgeranyl diphosphate <=> PPi + ditrans,dicis-Pentaprenyl diphosphate  (cytosol)

222. Undecaprenyl diphosphate synthase (ijo1366_UDCPDPS)
   8 ipdp + Farnesyldiphosphate => 8 PPi + udcpdp  (cytosol)

223. Undecaprenyl-diphosphatase (ijo1366_UDCPDP)
   H2O + udcpdp => Phosphate + H+ + Undecaprenylphosphate  (cytosol)